One subsystem of A3R16 (sirno/niche_expansion_data), a genome-scale metabolic model of an organism or community that the file does not name: 7 reactions and 5 genes.
The model file names no subsystems; reactions are grouped by the subsystem or pathway that their identifiers have in BiGG, VMH, KEGG or MetaCyc, so a group may be only a fragment of its pathway.

- H2O + 2-Methylprop-2-enoyl-CoA → (S)-3-Hydroxyisobutyryl-CoA in the cytosol. 3-hydroxyacyl-CoA dehydratase (3-hydroxyisobutyryl-CoA) (mitochondria) (EC 4.2.1.17), no gene assigned.
- H2O + Trans-2-Methylbut-2-enoyl-CoA ⇌ (S)-3-Hydroxy-2-methylbutyryl-CoA in the cytosol. 2 Methylprop 2 enoyl CoA  2 Methylbut 2 enoyl CoA (EC 4.2.1.17), encoded by SEED_fig_6666666_304718_peg_1476 or SEED_fig_6666666_304718_peg_3694.
- NAD+ + (S)-3-Hydroxy-2-methylbutyryl-CoA ⇌ H+ + NADH + 2-Methyl-3-acetoacetyl-CoA in the cytosol. 3 hydroxyacyl CoA dehydrogenase  2 Methylacetoacetyl CoA (EC 1.1.1.35), no gene assigned.
- CoA + 2-Methyl-3-acetoacetyl-CoA → Acetyl-CoA + Propanoyl-CoA in the cytosol. 2-Methylacetyl-CoA thiolase (EC 2.3.1.9), no gene assigned.
- 4-Methyl-2-oxopentanoate + CoA + NAD+ → CO2 + NADH + Isovaleryl-CoA in the cytosol. 2-oxoisovalerate dehydrogenase (acylating; 4-methyl-2-oxopentaoate) (EC 1.2.1.25), encoded by SEED_fig_6666666_304718_peg_1104 or SEED_fig_6666666_304718_peg_3861 or (SEED_fig_6666666_304718_peg_1104 and SEED_fig_6666666_304718_peg_2161) or (SEED_fig_6666666_304718_peg_1104 and SEED_fig_6666666_304718_peg_3861).
- 3-Methyl-2-oxobutanoate + CoA + NAD+ → CO2 + NADH + Isobutyryl-CoA in the cytosol. 2-oxoisovalerate dehydrogenase (acylating; 3-methyl-2-oxobutanoate) (EC 1.2.1.25), encoded by SEED_fig_6666666_304718_peg_1104 or SEED_fig_6666666_304718_peg_3861 or (SEED_fig_6666666_304718_peg_1104 and SEED_fig_6666666_304718_peg_2161) or (SEED_fig_6666666_304718_peg_1104 and SEED_fig_6666666_304718_peg_3861).
- (S)-3-Methyl-2-oxopentanoate + CoA + NAD+ → CO2 + NADH + 2-Methylbutanoyl-CoA in the cytosol. 2-oxoisovalerate dehydrogenase (acylating; 3-methyl-2-oxopentanoate) (EC 1.2.1.25), encoded by SEED_fig_6666666_304718_peg_1104 or SEED_fig_6666666_304718_peg_3861 or (SEED_fig_6666666_304718_peg_1104 and SEED_fig_6666666_304718_peg_2161) or (SEED_fig_6666666_304718_peg_1104 and SEED_fig_6666666_304718_peg_3861).

Subsystem: Valine, leucine and isoleucine degradation